AGORA2 Klebsiella pneumoniae VAKPC297: Peptide metabolism
Organism: Klebsiella pneumoniae VAKPC297
18 reactions and 9 genes.
Reactions are grouped by the subsystem they have in other AGORA2 strains.

1. Hydrolysis of L-alanyl-L-aspartate, EC 3.4.11.23
   L-alanyl-L-aspartate + H2O ⇌ L-alanine + L-aspartate  (cytoplasm)
   Genes: HK45_RS16560 or WP_002904806.1 or HK45_RS00265 or HK45_RS09795 or HK45_RS24260 or HK45_RS17490 or HK45_RS21810 or WP_002913953.1 or HK45_RS08550 or HK45_RS21810

2. Hydrolysis of L-alanyl-L-glutamine, EC 3.4.11.23
   L-alanyl-L-glutamine + H2O ⇌ L-alanine + L-glutamine  (cytoplasm)
   Genes: HK45_RS16560 or HK45_RS00265 or WP_002904806.1 or HK45_RS09795 or HK45_RS24260 or HK45_RS17490 or HK45_RS21810 or WP_002913953.1 or HK45_RS08550 or HK45_RS21810

3. Hydrolysis of L-alanyl-L-glutamate, EC 3.4.11.23
   L-alanyl-L-glutamate + H2O ⇌ L-alanine + L-glutamate  (cytoplasm)
   Genes: HK45_RS16560 or WP_002904806.1 or HK45_RS00265 or HK45_RS09795 or HK45_RS24260 or HK45_RS17490 or HK45_RS21810 or WP_002913953.1 or HK45_RS08550 or HK45_RS21810

4. Hydrolysis of L-alanylglycine, EC 3.4.11.23
   L-alanylglycine + H2O ⇌ L-alanine + Glycine  (cytoplasm)
   Genes: HK45_RS16560 or WP_002904806.1 or HK45_RS00265 or HK45_RS09795 or HK45_RS24260 or HK45_RS17490 or HK45_RS21810 or HK45_RS08550 or WP_002913953.1 or HK45_RS21810

5. Hydrolysis of L-alanyl-L-histidine, EC 3.4.11.23
   L-alanyl-L-histidine + H2O ⇌ L-alanine + L-histidine  (cytoplasm)
   Genes: WP_002904806.1 or HK45_RS00265 or HK45_RS16560 or HK45_RS09795 or HK45_RS24260 or HK45_RS17490 or HK45_RS21810 or HK45_RS08550 or WP_002913953.1 or HK45_RS21810

6. Hydrolysis of L-alanyl-L-leucine, EC 3.4.11.23
   L-alanyl-L-leucine + H2O ⇌ L-alanine + L-leucine  (cytoplasm)
   Genes: HK45_RS16560 or WP_002904806.1 or HK45_RS00265 or HK45_RS09795 or HK45_RS24260 or HK45_RS17490 or HK45_RS21810 or WP_002913953.1 or HK45_RS08550 or HK45_RS21810

7. Hydrolysis of L-alanyl-L-threonine, EC 3.4.11.23
   L-alanyl-L-threonine + H2O ⇌ L-alanine + L-threonine  (cytoplasm)
   Genes: HK45_RS16560 or HK45_RS00265 or WP_002904806.1 or HK45_RS09795 or HK45_RS24260 or HK45_RS17490 or HK45_RS21810 or HK45_RS08550 or WP_002913953.1 or HK45_RS21810

8. Hydrolysis of L-methionyl-L-alanine, EC 3.4.11.23
   H2O + L-methionyl-L-alanine ⇌ L-alanine + L-methionine  (cytoplasm)
   Genes: HK45_RS16560 or WP_002904806.1 or HK45_RS00265 or HK45_RS09795 or HK45_RS24260 or HK45_RS17490 or HK45_RS21810 or HK45_RS08550 or WP_002913953.1 or HK45_RS21810

9. Hydrolysis of Glycyl-L-methionine, EC 3.4.11.23
   Glycyl-L-methionine + H2O ⇌ Glycine + L-methionine  (cytoplasm)
   Genes: HK45_RS16560 or HK45_RS00265 or WP_002904806.1 or HK45_RS09795 or HK45_RS24260 or HK45_RS17490 or HK45_RS21810 or HK45_RS08550 or WP_002913953.1 or HK45_RS21810

10. Hydrolysis of Glycyl-L-asparagine, EC 3.4.11.23
   Glycyl-L-asparagine + H2O ⇌ L-asparagine + Glycine  (cytoplasm)
   Genes: HK45_RS00265 or WP_002904806.1 or HK45_RS16560 or HK45_RS09795 or HK45_RS24260 or HK45_RS17490 or HK45_RS21810 or HK45_RS08550 or WP_002913953.1 or HK45_RS21810

11. Hydrolysis of Glycyl-L-aspartate, EC 3.4.11.23
   Glycyl-L-aspartate + H2O ⇌ L-aspartate + Glycine  (cytoplasm)
   Genes: HK45_RS16560 or WP_002904806.1 or HK45_RS00265 or HK45_RS09795 or HK45_RS24260 or HK45_RS17490 or HK45_RS21810 or WP_002913953.1 or HK45_RS08550 or HK45_RS21810

12. Hydrolysis of Glycyl-L-glutamine, EC 3.4.11.23
   Glycyl-L-glutamine + H2O ⇌ L-glutamine + Glycine  (cytoplasm)
   Genes: HK45_RS16560 or HK45_RS00265 or WP_002904806.1 or HK45_RS09795 or HK45_RS24260 or HK45_RS17490 or HK45_RS21810 or WP_002913953.1 or HK45_RS08550 or HK45_RS21810

13. Hydrolysis of Glycyl-L-glutamate, EC 3.4.11.23
   Glycyl-L-glutamate + H2O ⇌ L-glutamate + Glycine  (cytoplasm)
   Genes: WP_002904806.1 or HK45_RS00265 or HK45_RS16560 or HK45_RS09795 or HK45_RS24260 or HK45_RS17490 or HK45_RS21810 or HK45_RS08550 or WP_002913953.1 or HK45_RS21810

14. Hydrolysis of Glycylleucine, EC 3.4.11.2
   Glycylleucine + H2O ⇌ Glycine + L-leucine  (cytoplasm)
   Genes: WP_002904806.1 or HK45_RS00265 or HK45_RS16560 or HK45_RS09795 or HK45_RS24260 or HK45_RS17490 or HK45_RS21810 or WP_002913953.1 or HK45_RS08550 or HK45_RS21810

15. Hydrolysis of Glycylphenylalanine, EC 3.4.11.2
   Glycylphenylalanine + H2O ⇌ Glycine + L-phenylalanine  (cytoplasm)
   Genes: HK45_RS16560 or WP_002904806.1 or HK45_RS00265 or HK45_RS09795 or HK45_RS24260 or HK45_RS17490 or HK45_RS21810 or HK45_RS08550 or WP_002913953.1 or HK45_RS21810

16. Hydrolysis of Prolylglycine, EC 3.4.13.18
   Glycylproline + H2O ⇌ Glycine + L-proline  (cytoplasm)
   Genes: HK45_RS16560 or WP_002904806.1 or HK45_RS00265 or HK45_RS09795 or HK45_RS24260 or HK45_RS17490 or HK45_RS21810 or HK45_RS08550 or WP_002913953.1 or HK45_RS21810

17. Hydrolysis of Glycyl-L-tyrosine, EC 3.4.11.23
   Glycyl-L-tyrosine + H2O ⇌ Glycine + L-tyrosine  (cytoplasm)
   Genes: WP_002904806.1 or HK45_RS00265 or HK45_RS16560 or HK45_RS09795 or HK45_RS24260 or HK45_RS17490 or HK45_RS21810 or HK45_RS08550 or WP_002913953.1 or HK45_RS21810

18. Gly-Cys aminopeptidase
   Gly-Cys + H2O → L-cysteine + Glycine  (cytoplasm)
   Genes: HK45_RS16560 or WP_002904806.1 or HK45_RS00265 or HK45_RS09795 or HK45_RS24260 or HK45_RS17490 or HK45_RS21810 or WP_002913953.1 or HK45_RS08550 or HK45_RS21810